Pathway: Metabolic pathways - Thermaerobacillus caldiproteolyticus (part 8 of 8)
KEGG pathway acai01100
Organism: Thermaerobacillus caldiproteolyticus (Prokaryotes > Bacteria > Bacilli > Thermaerobacillus)
The steps and any description are KEGG's general ones. This genome's genes are matched to them by orthology.

Further reactions:
  3-(Methylthio)propanoate <=> 1,2-Dihydroxy-5-(methylthio)pent-1-en-3-one. 1,2-Dihydroxy-5-(methylthio)pent-1-en-3-one + Oxygen <=> 3-(Methylthio)propanoate + Formate + CO (R07363, EC 1.13.11.53). Catalysed by 1,2-dihydroxy-3-keto-5-methylthiopentene dioxygenase: ISX45_02050.
  Lactosylceramide <=> Globotriaosylceramide. H2O + Globotriaosylceramide <=> D-Galactose + Lactosylceramide (R05961, EC 3.2.1.22). Catalysed by alpha-galactosidase: ISX45_08725.
  CDP-diacylglycerol <=> Phosphatidylglycerophosphate. CDP-diacylglycerol + sn-Glycerol 3-phosphate <=> CMP + Phosphatidylglycerophosphate (R01801, EC 2.7.8.5). Catalysed by CDP-diacylglycerol---glycerol-3-phosphate 3-phosphatidyltransferase: pgsA (ISX45_03735).
  Cardiolipin <=> Phosphatidylglycerol. 2 Phosphatidylglycerol <=> Cardiolipin + Glycerol (R07390, EC 2.7.8.-). Catalysed by cardiolipin synthase A/B: cls (ISX45_01590), cls (ISX45_15105).
  D-Glucose 6-phosphate <=> D-Glucose. ATP + D-Glucose <=> ADP + D-Glucose 6-phosphate (R00299, EC 2.7.1.2). Catalysed by glucokinase: ISX45_10410.
  D-Glucose 6-phosphate <=> D-Fructose 6-phosphate (R00771, EC 5.3.1.9). Catalysed by glucose-6-phosphate isomerase: ISX45_13030.
  Glutathione <=> Cys-Gly. Glutathione + H2O <=> Cys-Gly + L-Glutamate (R00494, EC 3.4.19.13). Catalysed by gamma-glutamyltranspeptidase / glutathione hydrolase: ISX45_14795.
  Cys-Gly <=> Glycine + L-Cysteine. Cys-Gly + H2O <=> L-Cysteine + Glycine (R00899, EC 3.4.11.1). Catalysed by leucyl aminopeptidase: ISX45_13135.
  Glutathione <=> (5-L-Glutamyl)-L-amino acid. Glutathione + L-Amino acid <=> Cys-Gly + (5-L-Glutamyl)-L-amino acid (R01262, EC 2.3.2.2). Catalysed by gamma-glutamyltranspeptidase / glutathione hydrolase: ISX45_14795.
  R-S-Glutathione <=> R-S-Cysteinylglycine. R-S-Glutathione + H2O <=> R-S-Cysteinylglycine + L-Glutamate (R03916, EC 2.3.2.2). Catalysed by gamma-glutamyltranspeptidase / glutathione hydrolase: ISX45_14795.
  R-S-Cysteinylglycine <=> S-Substituted L-cysteine. R-S-Cysteinylglycine + H2O <=> S-Substituted L-cysteine + Glycine (R04951, EC 3.4.11.1). Catalysed by leucyl aminopeptidase: ISX45_13135.
  Glutathione disulfide <=> Glutathione. Hydrogen peroxide + 2 Glutathione <=> Glutathione disulfide + 2 H2O (R00274, EC 1.11.1.9). Catalysed by glutathione peroxidase: ISX45_00300, ISX45_05715.
  Nitroalkane <=> Nitrite. Ethylnitronate + Oxygen + Reduced FMN <=> Acetaldehyde + Nitrite + FMN + H2O (R00025, EC 1.13.12.16). Catalysed by nitronate monooxygenase: ISX45_05215.
  4-Hydroxy-2-oxoglutarate <=> Glyoxylate. 4-Hydroxy-2-oxoglutarate <=> Pyruvate + Glyoxylate (R00470, EC 4.1.3.42). Catalysed by 2-dehydro-3-deoxyphosphogluconate aldolase / (4S)-4-hydroxy-2-oxoglutarate aldolase: ISX45_06745.
  L-Asparagine <=> L-Aspartate. L-Asparagine + H2O <=> L-Aspartate + Ammonia (R00485, EC 3.5.1.1). Catalysed by L-asparaginase: ISX45_09165.
  Nitrile <=> Ammonia. Nitrile + 2 H2O <=> Carboxylate + Ammonia (R00540, EC 3.5.5.1). Catalysed by nitrilase: ISX45_05905.
  L-Asparagine <=> L-Aspartate. ATP + L-Aspartate + L-Glutamine + H2O <=> AMP + Diphosphate + L-Asparagine + L-Glutamate (R00578, EC 6.3.5.4). Catalysed by asparagine synthase (glutamine-hydrolysing): asnB (ISX45_01180), asnB (ISX45_04500), asnB (ISX45_12475).
  ITP <=> IDP. ITP + H2O <=> IDP + Orthophosphate (R00719, EC 3.6.1.73). Catalysed by inosine/xanthosine triphosphatase: ISX45_12290.
  ITP <=> IMP. ITP + H2O <=> IMP + Diphosphate (R00720, EC 3.6.1.66). Catalysed by XTP/dITP diphosphohydrolase: ISX45_11570.
  ITP <=> IDP. ATP + IDP <=> ADP + ITP (R00722, EC 2.7.4.6). Catalysed by nucleoside-diphosphate kinase: ndk.
  Ethanol <=> Acetaldehyde. Ethanol + NAD+ <=> Acetaldehyde + NADH + H+ (R00754, EC 1.1.1.1). Catalysed by S-(hydroxymethyl)glutathione dehydrogenase / alcohol dehydrogenase: ISX45_01955; acetaldehyde dehydrogenase / alcohol dehydrogenase: adhE; alcohol dehydrogenase, propanol-preferring: adhP.
  D-Sorbitol <=> D-Fructose. D-Sorbitol + NAD+ <=> D-Fructose + NADH + H+ (R00875, EC 1.1.1.14). Catalysed by L-iditol 2-dehydrogenase: ISX45_04630, ISX45_04640.
  D-Ribose <=> D-Ribose 5-phosphate. ATP + D-Ribose <=> ADP + D-Ribose 5-phosphate (R01051, EC 2.7.1.15). Catalysed by ribokinase: rbsK (ISX45_14715).
  ADP-ribose <=> D-Ribose 5-phosphate. ADP-ribose + H2O <=> AMP + D-Ribose 5-phosphate (R01054, EC 3.6.1.13, 3.6.1.-). Catalysed by ADP-ribose diphosphatase: ISX45_09640.
  Butanal <=> Butanoyl-CoA. Butanal + CoA + NAD+ <=> Butanoyl-CoA + NADH + H+ (R01172, EC 1.2.1.10). Catalysed by acetaldehyde dehydrogenase / alcohol dehydrogenase: adhE.
  Butanoylphosphate <=> Butanoyl-CoA. Butanoyl-CoA + Orthophosphate <=> CoA + Butanoylphosphate (R01174, EC 2.3.1.19). Catalysed by phosphate butyryltransferase: yqiS (ISX45_09910).
  O-Acetyl-L-homoserine <=> L-Homocysteine. O-Acetyl-L-homoserine + Hydrogen sulfide <=> L-Homocysteine + Acetate (R01287, EC 2.5.1.49). Catalysed by O-acetylhomoserine (thiol)-lyase: ISX45_08470.
  2-Oxosuccinamate <=> Oxaloacetate. 2-Oxosuccinamate + H2O <=> Oxaloacetate + Ammonia (R00348, EC 3.5.1.3). Catalysed by omega-amidase: ISX45_02025.
  Acyl-[acyl-carrier protein] <=> trans-2,3-Dehydroacyl-[acyl-carrier protein]. Acyl-[acyl-carrier protein] + NADP+ <=> trans-2,3-Dehydroacyl-[acyl-carrier protein] + NADPH + H+ (R01404, EC 1.3.1.10, 1.3.1.104). Catalysed by enoyl-[acyl-carrier protein] reductase I: fabI; enoyl-[acyl-carrier protein] reductase III: fabL.
  D-Xylose <=> D-Xylonolactone. D-Xylose + NAD+ <=> D-Xylonolactone + NADH + H+ (R01429, EC 1.1.1.121, 1.1.1.175). Catalysed by D-xylose 1-dehydrogenase (NADP+, D-xylono-1,5-lactone-forming): ISX45_05265.
  D-Xylose <=> D-Xylonolactone. D-Xylose + NADP+ <=> D-Xylonolactone + NADPH + H+ (R01430, EC 1.1.1.179). Catalysed by D-xylose 1-dehydrogenase (NADP+, D-xylono-1,5-lactone-forming): ISX45_05265.
  D-Xylose <=> D-Xylulose (R01432, EC 5.3.1.5). Catalysed by xylose isomerase: xylA.
  Cob(I)alamin <=> Cobamide coenzyme. ATP + Cob(I)alamin <=> Triphosphate + Cobamide coenzyme (R01492, EC 2.5.1.17). Catalysed by cob(I)alamin adenosyltransferase: ISX45_09305; cob(I)alamin adenosyltransferase: cobO.
  Deoxycytidine <=> dCMP. dCMP + H2O <=> Deoxycytidine + Orthophosphate (R01664, EC 3.1.3.5, 3.1.3.-). Catalysed by 5'-nucleotidase: ISX45_05880, ISX45_13335; pyrimidine 5'-nucleotidase: ISX45_10435.
  Deoxycytidine <=> dCMP. ATP + Deoxycytidine <=> ADP + dCMP (R01666, EC 2.7.1.74). Catalysed by deoxyadenosine/deoxycytidine kinase: ISX45_15720.
  Butanoylphosphate <=> Butanoic acid. ATP + Butanoic acid <=> ADP + Butanoylphosphate (R01688, EC 2.7.2.7). Catalysed by butyrate kinase: ISX45_09900.
  Butanoic acid <=> Butanoyl-CoA. Butanoyl-CoA + Acetate <=> Butanoic acid + Acetyl-CoA (R01179, EC 2.8.3.8). Catalysed by acetate CoA/acetoacetate CoA-transferase alpha subunit: ISX45_07275; acetate CoA/acetoacetate CoA-transferase beta subunit: ISX45_07270.
  (R)-S-Lactoylglutathione <=> (R)-Lactate. (R)-S-Lactoylglutathione + H2O <=> Glutathione + (R)-Lactate (R01736, EC 3.1.2.6). Catalysed by hydroxyacylglutathione hydrolase: ISX45_10380.
  O-Acetyl-L-homoserine <=> L-Homoserine. Acetyl-CoA + L-Homoserine <=> CoA + O-Acetyl-L-homoserine (R01776, EC 2.3.1.31). Catalysed by homoserine O-acetyltransferase/O-succinyltransferase: ISX45_04695; homoserine O-succinyltransferase/O-acetyltransferase: metA.
  O-Acetyl-L-homoserine <=> L-Homocysteine. O-Acetyl-L-homoserine + Thiosulfate + Thioredoxin + H+ <=> L-Homocysteine + Sulfite + Thioredoxin disulfide + Acetate (R02026). Catalysed by cystathionine gamma-synthase: ISX45_01830; O-acetylhomoserine (thiol)-lyase: ISX45_08470.
  Imidazole-4-acetaldehyde <=> Imidazole-4-acetate. Imidazole-4-acetaldehyde + NAD+ + H2O <=> Imidazole-4-acetate + NADH + H+ (R04065, EC 1.2.1.3). Catalysed by aldehyde dehydrogenase (NAD+): ISX45_07470, ISX45_08275.
  N-Methylhistamine <=> Methylimidazole acetaldehyde. N-Methylhistamine + H2O + Oxygen <=> Methylimidazole acetaldehyde + Ammonia + Hydrogen peroxide (R04674, EC 1.4.3.4). Catalysed by monoamine oxidase: ISX45_13950.
  D-Mannitol 1-phosphate <=> D-Fructose 6-phosphate. D-Mannitol 1-phosphate + NAD+ <=> D-Fructose 6-phosphate + NADH + H+ (R00758, EC 1.1.1.17). Catalysed by mannitol-1-phosphate 5-dehydrogenase: ISX45_05040.
  (S)-Lactaldehyde <=> Methylglyoxal. (S)-Lactaldehyde + NADP+ <=> Methylglyoxal + NADPH + H+ (R02260, EC 1.1.1.283). Catalysed by methylglyoxal/glyoxal reductase: ISX45_09230.
  Nicotinamide-beta-riboside <=> Nicotinamide. Nicotinamide-beta-riboside + Orthophosphate <=> Nicotinamide + alpha-D-Ribose 1-phosphate (R02294, EC 2.4.2.1). Catalysed by purine-nucleoside phosphorylase: ISX45_09605; purine-nucleoside phosphorylase: deoD.
  Nicotinamide-beta-riboside <=> Nicotinamide D-ribonucleotide. Nicotinamide D-ribonucleotide + H2O <=> Nicotinamide-beta-riboside + Orthophosphate (R02323, EC 3.1.3.5). Catalysed by 5'-nucleotidase: ISX45_05880, ISX45_13335.
  Nicotinamide D-ribonucleotide <=> NAD+. ATP + Nicotinamide D-ribonucleotide <=> Diphosphate + NAD+ (R00137, EC 2.7.7.18). Catalysed by nicotinate-nucleotide adenylyltransferase: ISX45_10830.
  Deoxycytidine <=> Deoxyuridine. Deoxycytidine + H2O <=> Deoxyuridine + Ammonia (R02485, EC 3.5.4.5). Catalysed by cytidine deaminase: ISX45_09655, ISX45_10660.
  Deoxyuridine <=> dUMP. ATP + Deoxyuridine <=> ADP + dUMP (R02099, EC 2.7.1.21). Catalysed by thymidine kinase: ISX45_15010.
  Deoxyuridine <=> dUMP. dUMP + H2O <=> Deoxyuridine + Orthophosphate (R02102, EC 3.1.3.5, 3.1.3.-). Catalysed by 5'-nucleotidase: ISX45_05880, ISX45_13335; pyrimidine 5'-nucleotidase: ISX45_10435.
  Deoxyuridine <=> Uracil. Deoxyuridine + Orthophosphate <=> Uracil + 2-Deoxy-D-ribose 1-phosphate (R02484, EC 2.4.2.2, 2.4.2.1). Catalysed by pyrimidine-nucleoside phosphorylase: ISX45_09600; purine-nucleoside phosphorylase: ISX45_09605; purine-nucleoside phosphorylase: deoD.
  (R)-S-Lactoylglutathione <=> Methylglyoxal. (R)-S-Lactoylglutathione <=> Glutathione + Methylglyoxal (R02530, EC 4.4.1.5). Catalysed by lactoylglutathione lyase: ISX45_00265, ISX45_04240.
  Mannitol <=> D-Mannitol 1-phosphate. Protein N(pi)-phospho-L-histidine + Mannitol <=> Protein histidine + D-Mannitol 1-phosphate (R02704, EC 2.7.1.197). Catalysed by mannitol PTS system EIIA component: ISX45_05035; mannitol PTS system EIICBA or EIICB component: ISX45_05025.
  beta-D-Fructose 6-phosphate <=> alpha-D-Glucose 6-phosphate. alpha-D-Glucose 6-phosphate <=> beta-D-Fructose 6-phosphate (R02740, EC 5.3.1.9). Catalysed by glucose-6-phosphate isomerase: ISX45_13030.
  2-Deoxy-D-ribose 1-phosphate <=> 2-Deoxy-D-ribose 5-phosphate (R02749, EC 5.4.2.7). Catalysed by phosphopentomutase: deoB.
  2-Deoxy-D-ribose 5-phosphate <=> D-Glyceraldehyde 3-phosphate. 2-Deoxy-D-ribose 5-phosphate <=> D-Glyceraldehyde 3-phosphate + Acetaldehyde (R01066, EC 4.1.2.4). Catalysed by deoxyribose-phosphate aldolase: deoC (ISX45_09660), deoC (ISX45_10710).
  2-Deoxy-D-ribose 5-phosphate <=> Deoxyribose. 2-Deoxy-D-ribose 5-phosphate + ADP <=> Deoxyribose + ATP (R02750, EC 2.7.1.15). Catalysed by ribokinase: rbsK.
  3-Oxoacyl-[acyl-carrier protein] <=> (3R)-3-Hydroxyacyl-[acyl-carrier protein]. (3R)-3-Hydroxyacyl-[acyl-carrier protein] + NADP+ <=> 3-Oxoacyl-[acyl-carrier protein] + NADPH + H+ (R02767, EC 1.1.1.100). Catalysed by 3-oxoacyl-[acyl-carrier protein] reductase: ISX45_02310, fabG, ISX45_03715, ISX45_06545, ISX45_08010, ISX45_08535, ISX45_12065, ISX45_14170.
  (3R)-3-Hydroxyacyl-[acyl-carrier protein] <=> trans-2,3-Dehydroacyl-[acyl-carrier protein]. (3R)-3-Hydroxyacyl-[acyl-carrier protein] <=> trans-2,3-Dehydroacyl-[acyl-carrier protein] + H2O (R10208, EC 4.2.1.59). Catalysed by 3-hydroxyacyl-[acyl-carrier-protein] dehydratase: fabZ.
  UDP-N-acetylmuramoyl-L-alanine <=> UDP-N-acetylmuramoyl-L-alanyl-D-glutamate. ATP + UDP-N-acetylmuramoyl-L-alanine + D-Glutamate <=> ADP + Orthophosphate + UDP-N-acetylmuramoyl-L-alanyl-D-glutamate (R02783, EC 6.3.2.9). Catalysed by UDP-N-acetylmuramoylalanine--D-glutamate ligase: ISX45_02885.
  UDP-N-acetylmuramoyl-L-alanyl-gamma-D-glutamyl-L-lysine <=> UDPMurNAc(oyl-L-Ala-D-gamma-Glu-L-Lys-D-Ala-D-Ala). ATP + UDP-N-acetylmuramoyl-L-alanyl-gamma-D-glutamyl-L-lysine + D-Alanyl-D-alanine <=> ADP + Orthophosphate + UDPMurNAc(oyl-L-Ala-D-gamma-Glu-L-Lys-D-Ala-D-Ala) (R04573, EC 6.3.2.10). Catalysed by UDP-N-acetylmuramoyl-tripeptide--D-alanyl-D-alanine ligase: ISX45_17050.
  UDPMurNAc(oyl-L-Ala-D-gamma-Glu-L-Lys-D-Ala-D-Ala) <=> MurAc(oyl-L-Ala-D-gamma-Glu-L-Lys-D-Ala-D-Ala)-diphospho-undecaprenol. UDPMurNAc(oyl-L-Ala-D-gamma-Glu-L-Lys-D-Ala-D-Ala) + di-trans,poly-cis-Undecaprenyl phosphate <=> UMP + MurAc(oyl-L-Ala-D-gamma-Glu-L-Lys-D-Ala-D-Ala)-diphospho-undecaprenol (R05629, EC 2.7.8.13). Catalysed by phospho-N-acetylmuramoyl-pentapeptide-transferase: ISX45_02880.
  MurAc(oyl-L-Ala-D-gamma-Glu-L-Lys-D-Ala-D-Ala)-diphospho-undecaprenol <=> Undecaprenyl-diphospho-N-acetylmuramoyl-(N-acetylglucosamine)-L-alanyl-gamma-D-glutamyl-L-lysyl-D-alanyl-D-alanine. MurAc(oyl-L-Ala-D-gamma-Glu-L-Lys-D-Ala-D-Ala)-diphospho-undecaprenol + UDP-N-acetyl-alpha-D-glucosamine <=> Undecaprenyl-diphospho-N-acetylmuramoyl-(N-acetylglucosamine)-L-alanyl-gamma-D-glutamyl-L-lysyl-D-alanyl-D-alanine + UDP (R05662, EC 2.4.1.227). Catalysed by UDP-N-acetylglucosamine--N-acetylmuramyl-(pentapeptide) pyrophosphoryl-undecaprenol N-acetylglucosamine transferase: ISX45_17020.
  XTP <=> Xanthosine 5'-phosphate. XTP + H2O <=> Xanthosine 5'-phosphate + Diphosphate (R02720, EC 3.6.1.66). Catalysed by XTP/dITP diphosphohydrolase: ISX45_11570.
  5-Hydroxyindoleacetaldehyde <=> Serotonin. Serotonin + H2O + Oxygen <=> 5-Hydroxyindoleacetaldehyde + Ammonia + Hydrogen peroxide (R02908, EC 1.4.3.4). Catalysed by monoamine oxidase: ISX45_13950.
  Pantetheine <=> Pantetheine 4'-phosphate. ATP + Pantetheine <=> ADP + Pantetheine 4'-phosphate (R02971, EC 2.7.1.33). Catalysed by type III pantothenate kinase: ISX45_16030.
  3-Mercaptolactate <=> Mercaptopyruvate. 3-Mercaptolactate + NAD+ <=> Mercaptopyruvate + NADH + H+ (R03104, EC 1.1.1.27). Catalysed by L-lactate dehydrogenase: ISX45_12880.
  UDP-N-acetylmuramoyl-L-alanine <=> UDP-N-acetylmuramate. ATP + UDP-N-acetylmuramate + L-Alanine <=> ADP + Orthophosphate + UDP-N-acetylmuramoyl-L-alanine (R03193, EC 6.3.2.8). Catalysed by UDP-N-acetylmuramate--alanine ligase: ISX45_12260.
  O-Acetyl-L-homoserine <=> L-Cystathionine. O-Acetyl-L-homoserine + L-Cysteine <=> L-Cystathionine + Acetate (R03217, EC 2.5.1.48). Catalysed by cystathionine gamma-synthase: ISX45_01830.
  4-Trimethylammoniobutanal <=> 4-Trimethylammoniobutanoate. 4-Trimethylammoniobutanal + NAD+ + H2O <=> 4-Trimethylammoniobutanoate + NADH + H+ (R03283, EC 1.2.1.3). Catalysed by aldehyde dehydrogenase (NAD+): ISX45_07470, ISX45_08275.
  2',3'-Cyclic AMP <=> 3'-AMP. 2',3'-Cyclic AMP + H2O <=> 3'-AMP (R03537, EC 3.1.4.16). Catalysed by 2',3'-cyclic-nucleotide 2'-phosphodiesterase: ISX45_03760.
  2',3'-Cyclic UMP <=> 3'-UMP. 2',3'-Cyclic UMP + H2O <=> 3'-UMP (R03538, EC 3.1.4.16). Catalysed by 2',3'-cyclic-nucleotide 2'-phosphodiesterase: ISX45_03760.
  Carbamate <=> Carbamoyl phosphate. ATP + Carbamate <=> ADP + Carbamoyl phosphate (R01395, EC 6.3.5.5). Catalysed by carbamoyl-phosphate synthase large subunit: ISX45_01480, carB; carbamoyl-phosphate synthase small subunit: ISX45_01475, carA.
  D-Allose 6-phosphate <=> D-Allulose 6-phosphate (R09030, EC 5.3.1.6). Catalysed by ribose 5-phosphate isomerase B: rpiB.
  L-Selenocysteine <=> L-Alanine + Hydrogen selenide. L-Selenocysteine + Reduced acceptor <=> Hydrogen selenide + L-Alanine + Acceptor (R03599, EC 4.4.1.16). Catalysed by cysteine desulfurase / selenocysteine lyase: ISX45_13360.
  Aminoacetone <=> Methylglyoxal. Aminoacetone + H2O + Oxygen <=> Methylglyoxal + Ammonia + Hydrogen peroxide (R02529, EC 1.4.3.4). Catalysed by monoamine oxidase: ISX45_13950.
  Phylloquinone <=> Phylloquinol. Phylloquinone + NADH + H+ <=> Phylloquinol + NAD+ (R03816, EC 1.6.5.2). Catalysed by NAD(P)H dehydrogenase (quinone): wrbA; NAD(P)H dehydrogenase (quinone): ISX45_04440.
  Glutaminyl-tRNA <=> L-Glutamyl-tRNA(Gln). Glutaminyl-tRNA + L-Glutamate + Orthophosphate + ADP <=> L-Glutamyl-tRNA(Gln) + L-Glutamine + ATP + H2O (R03905, EC 6.3.5.7). Catalysed by aspartyl-tRNA(Asn)/glutamyl-tRNA(Gln) amidotransferase subunit A: gatA (ISX45_17530); aspartyl-tRNA(Asn)/glutamyl-tRNA(Gln) amidotransferase subunit B: gatB (ISX45_17535); aspartyl-tRNA(Asn)/glutamyl-tRNA(Gln) amidotransferase subunit C: gatC (ISX45_17525).
  L-Glutamyl-tRNA(Gln) <=> L-Glutamate. ATP + L-Glutamate + tRNA(Gln) <=> AMP + Diphosphate + L-Glutamyl-tRNA(Gln) (R03651, EC 6.1.1.24). Catalysed by nondiscriminating glutamyl-tRNA synthetase: ISX45_16205.
  2',3'-Cyclic CMP <=> 3'-CMP. 2',3'-Cyclic CMP + H2O <=> 3'-CMP (R03929, EC 3.1.4.16). Catalysed by 2',3'-cyclic-nucleotide 2'-phosphodiesterase: ISX45_03760.
  3-Hydroxyisovaleryl-CoA <=> 3-Methylcrotonyl-CoA. 3-Hydroxyisovaleryl-CoA <=> 3-Methylcrotonyl-CoA + H2O (R04137, EC 4.2.1.17). Catalysed by enoyl-CoA hydratase: ISX45_08285.
  alpha-D-Galactosyl-(1->4)-beta-D-galactosyl-(1->4)-beta-D-glucosyl-(1<->1)-ceramide <=> Lactosylceramide. alpha-D-Galactosyl-(1->4)-beta-D-galactosyl-(1->4)-beta-D-glucosyl-(1<->1)-ceramide + H2O <=> D-Galactose + Lactosylceramide (R03618, EC 3.2.1.22). Catalysed by alpha-galactosidase: ISX45_08725.
  (2S,3S)-3-Hydroxy-2-methylbutanoyl-CoA <=> 2-Methylbut-2-enoyl-CoA. (2S,3S)-3-Hydroxy-2-methylbutanoyl-CoA <=> 2-Methylbut-2-enoyl-CoA + H2O (R04204, EC 4.2.1.17). Catalysed by enoyl-CoA hydratase: ISX45_08285.
  2-Methylbut-2-enoyl-CoA <=> (S)-2-Methylbutanoyl-CoA. (S)-2-Methylbutanoyl-CoA + Acceptor <=> 2-Methylbut-2-enoyl-CoA + Reduced acceptor (R03172, EC 1.3.8.1, 1.3.8.7). Catalysed by butyryl-CoA dehydrogenase: ISX45_15080; acyl-CoA dehydrogenase: ISX45_02325, ISX45_03935, ISX45_06550.
  5-Hydroxyindoleacetaldehyde <=> 5-Hydroxyindoleacetate. 5-Hydroxyindoleacetaldehyde + NAD+ + H2O <=> 5-Hydroxyindoleacetate + H+ + NADH (R04903, EC 1.2.1.3). Catalysed by aldehyde dehydrogenase (NAD+): ISX45_07470, ISX45_08275.
  5-Hydroxykynurenamine <=> 4,6-Dihydroxyquinoline. 5-Hydroxykynurenamine + H2O + Oxygen <=> 4,6-Dihydroxyquinoline + Ammonia + Hydrogen peroxide + H2O (R04908, EC 1.4.3.4). Catalysed by monoamine oxidase: ISX45_13950.
  Se-Methyl-L-selenocysteine <=> Methaneselenol. Se-Methyl-L-selenocysteine + H2O <=> Pyruvate + Ammonia + Methaneselenol (R09366, EC 4.4.1.1). Catalysed by cystathionine gamma-lyase: ISX45_16750.
  L-Selenocysteine <=> L-Selenocystathionine. O-Phosphorylhomoserine + L-Selenocysteine <=> L-Selenocystathionine + Orthophosphate (R04944, EC 2.5.1.48). Catalysed by cystathionine gamma-synthase: ISX45_01830.
  L-Selenocystathionine <=> Selenohomocysteine. L-Selenocystathionine + H2O <=> Selenohomocysteine + Ammonia + Pyruvate (R04941, EC 4.4.1.13). Catalysed by cysteine-S-conjugate beta-lyase: metC; cysteine-S-conjugate beta-lyase: ISX45_13075.
  Selenohomocysteine <=> L-Selenomethionine. Selenohomocysteine + 5-Methyltetrahydropteroyltri-L-glutamate <=> L-Selenomethionine + Tetrahydropteroyltri-L-glutamate (R09365, EC 2.1.1.13, 2.1.1.14). Catalysed by 5-methyltetrahydrofolate--homocysteine methyltransferase: metH; 5-methyltetrahydropteroyltriglutamate--homocysteine methyltransferase: metE; methionine synthase / methylenetetrahydrofolate reductase (NADH): ISX45_01345.
  L-Selenomethionine <=> Methaneselenol. L-Selenomethionine + H2O <=> Methaneselenol + Ammonia + 2-Oxobutanoate (R04770, EC 4.4.1.1, 4.4.1.11). Catalysed by cystathionine gamma-lyase: ISX45_16750; methionine-gamma-lyase: megL.
  L-Selenomethionine <=> Selenomethionyl-tRNA(Met). ATP + L-Selenomethionine + tRNA(Met) <=> AMP + Diphosphate + Selenomethionyl-tRNA(Met) (R04773, EC 6.1.1.10). Catalysed by methionyl-tRNA synthetase: metG (ISX45_15860).
  L-Selenocysteine <=> L-Selenocystathionine. O-Succinyl-L-homoserine + L-Selenocysteine <=> L-Selenocystathionine + Succinate (R04946, EC 2.5.1.48). Catalysed by cystathionine gamma-synthase: ISX45_01830.
  2',3'-Cyclic GMP <=> Guanosine 3'-phosphate. 2',3'-Cyclic GMP + H2O <=> Guanosine 3'-phosphate (R05135, EC 3.1.4.16). Catalysed by 2',3'-cyclic-nucleotide 2'-phosphodiesterase: ISX45_03760.
  trans-3-Chloroacrylic acid <=> trans-3-Chloroallyl aldehyde. trans-3-Chloroallyl aldehyde + H2O <=> trans-3-Chloroacrylic acid + 2 H+ (R05237, EC 1.2.1.3). Catalysed by aldehyde dehydrogenase (NAD+): ISX45_07470, ISX45_08275.
  trans-3-Chloroallyl aldehyde <=> trans-3-Chloro-2-propene-1-ol. trans-3-Chloro-2-propene-1-ol + NAD+ <=> trans-3-Chloroallyl aldehyde + NADH + H+ (R05233, EC 1.1.1.1). Catalysed by S-(hydroxymethyl)glutathione dehydrogenase / alcohol dehydrogenase: ISX45_01955; acetaldehyde dehydrogenase / alcohol dehydrogenase: adhE; alcohol dehydrogenase, propanol-preferring: adhP.
  cis-3-Chloroacrylic acid <=> cis-3-Chloroallyl aldehyde. cis-3-Chloroallyl aldehyde + H2O <=> cis-3-Chloroacrylic acid + 2 H+ (R05238, EC 1.2.1.3). Catalysed by aldehyde dehydrogenase (NAD+): ISX45_07470, ISX45_08275.
  cis-3-Chloroallyl aldehyde <=> cis-3-Chloro-2-propene-1-ol. cis-3-Chloro-2-propene-1-ol + NAD+ <=> cis-3-Chloroallyl aldehyde + NADH + H+ (R05234, EC 1.1.1.1). Catalysed by S-(hydroxymethyl)glutathione dehydrogenase / alcohol dehydrogenase: ISX45_01955; acetaldehyde dehydrogenase / alcohol dehydrogenase: adhE; alcohol dehydrogenase, propanol-preferring: adhP.
  Chloroacetic acid <=> Chloroacetaldehyde. Chloroacetaldehyde + NAD+ + H2O <=> Chloroacetic acid + NADH + H+ (R05286, EC 1.2.1.3). Catalysed by aldehyde dehydrogenase (NAD+): ISX45_07470, ISX45_08275.
  4-Chlorocatechol <=> 5-Chloro-2-hydroxymuconic semialdehyde. 4-Chlorocatechol + Oxygen <=> 5-Chloro-2-hydroxymuconic semialdehyde (R05406, EC 1.13.11.2). Catalysed by catechol 2,3-dioxygenase: ISX45_00315.
  scyllo-Inositol <=> 2,4,6/3,5-Pentahydroxycyclohexanone. scyllo-Inositol + NADP+ <=> 2,4,6/3,5-Pentahydroxycyclohexanone + NADPH + H+ (R09954, EC 1.1.1.-). Catalysed by scyllo-inositol 2-dehydrogenase (NADP+): ISX45_14685.
  Propan-2-ol <=> Acetone. Propan-2-ol + NAD+ <=> Acetone + NADH + H+ (R10703, EC 1.1.1.-). Catalysed by alcohol dehydrogenase: ISX45_14405.
  (S)-2-Aminobutanoate <=> 2-Oxobutanoate. (S)-2-Aminobutanoate + 2-Oxoglutarate <=> 2-Oxobutanoate + L-Glutamate (R10991, EC 2.6.1.42). Catalysed by branched-chain amino acid aminotransferase: ilvE.
  Isomaltose <=> D-Glucose. Isomaltose + H2O <=> alpha-D-Glucose + D-Glucose (R01718, EC 3.2.1.10). Catalysed by oligo-1,6-glucosidase: ISX45_00200, ISX45_15220.
  Acyl-[acyl-carrier protein] <=> Acyl phosphate. Acyl-[acyl-carrier protein] + Orthophosphate <=> Acyl phosphate + Acyl-carrier protein (R12240, EC 2.3.1.274). Catalysed by phosphate acyltransferase: plsX (ISX45_03200).
  Acyl-[acyl-carrier protein] + Malonyl-[acyl-carrier protein] <=> 3-Oxoacyl-[acyl-carrier protein] + CO2 + Acyl-carrier protein (R02768, EC 2.3.1.179). Catalysed by 3-oxoacyl-[acyl-carrier-protein] synthase II: fabF.

Other genes on the map:
  atpB (ISX45_14915): F0F1 ATP synthase subunit A [K02108]
  atpF (ISX45_14905): F0F1 ATP synthase subunit B [K02109]
  atpE (ISX45_14910): F0F1 ATP synthase subunit C [K02110]
  atpA (ISX45_14895): F0F1 ATP synthase subunit alpha [K02111; EC 7.1.2.2, 7.2.2.1]
  atpD (ISX45_14885): F0F1 ATP synthase subunit beta [K02112; EC 7.1.2.2, 7.2.2.1]
  ISX45_14900: F0F1 ATP synthase subunit delta [K02113]
  ISX45_14880: F0F1 ATP synthase subunit epsilon [K02114]
  ISX45_14890: F0F1 ATP synthase subunit gamma [K02115]
  ctaD (ISX45_02695): cytochrome c oxidase subunit I [K02274; EC 7.1.1.9]
  ISX45_07415: b(o/a)3-type cytochrome-c oxidase subunit 1 [K02274; EC 7.1.1.9]
  coxB (ISX45_02690): cytochrome c oxidase subunit II [K02275; EC 7.1.1.9]
  ISX45_07410: cytochrome c oxidase subunit II [K02275; EC 7.1.1.9]
  ISX45_02700: cytochrome (ubi)quinol oxidase subunit III [K02276; EC 7.1.1.9]
  ctaF (ISX45_02705): cytochrome c oxidase subunit IVB [K02277; EC 7.1.1.9]
  nagB (ISX45_09390): glucosamine-6-phosphate deaminase [K02564; EC 3.5.99.6]
  ISX45_12190: penicillin-binding protein [K03693]
  ISX45_13170: NAD(P)/FAD-dependent oxidoreductase [K03885; EC 1.6.5.9]
  ISX45_13225: NAD(P)/FAD-dependent oxidoreductase [K03885; EC 1.6.5.9]
  ISX45_08925: ubiquinol-cytochrome c reductase iron-sulfur subunit [K03886; EC 7.1.1.8]
  qcrB (ISX45_08920): menaquinol-cytochrome c reductase cytochrome b subunit [K03887; EC 7.1.1.8]
  ISX45_08915: c-type cytochrome [K03888; EC 7.1.1.8]
  ISX45_08800: PBP1A family penicillin-binding protein [K05366; EC 2.4.99.28, 3.4.16.4]
  ISX45_09455: D-alanyl-D-alanine carboxypeptidase [K07258; EC 3.4.16.4]
  ISX45_09595: D-alanyl-D-alanine carboxypeptidase [K07258; EC 3.4.16.4]
  ISX45_15695: D-alanyl-D-alanine carboxypeptidase [K07258; EC 3.4.16.4]
  ISX45_07175: M15 family metallopeptidase [K07260; EC 3.4.17.14]
  ISX45_02865: stage V sporulation protein D [K08384]
  ISX45_02860: penicillin-binding protein [K08724]
  ISX45_06945: PBP1A family penicillin-binding protein [K12555; EC 2.4.99.28, 3.4.16.4]
  ISX45_08550: DoxX family protein [K16937; EC 1.8.5.2]
  ISX45_15135: penicillin-binding protein [K21464; EC 2.4.99.28, 3.4.16.4]
  ISX45_10490: penicillin-binding protein 2 [K21465]

Modules complete in this genome:
  Lysine biosynthesis, DAP aminotransferase pathway, aspartate => lysine (M00527)
  Valine/isoleucine biosynthesis, pyruvate => valine / 2-oxobutanoate => isoleucine (M00019)
  Cysteine biosynthesis, serine => cysteine (M00021)
  Shikimate pathway, phosphoenolpyruvate + erythrose-4P => chorismate (M00022)
  Riboflavin biosynthesis, plants and bacteria, GTP => riboflavin/FMN/FAD (M00125)
  Tetrahydrofolate biosynthesis, GTP => THF (M00126)
  C10-C20 isoprenoid biosynthesis, bacteria (M00364)
  Histidine biosynthesis, PRPP => histidine (M00026)
  Ornithine biosynthesis, glutamate => ornithine (M00028)
  Pyrimidine degradation, uracil => beta-alanine, thymine => 3-aminoisobutanoate (M00046)
  De novo purine biosynthesis, PRPP + glutamine => IMP (M00048)
  Adenine ribonucleotide biosynthesis, IMP => ADP,ATP (M00049)
  Guanine ribonucleotide biosynthesis, IMP => GDP,GTP (M00050)
  Pyrimidine ribonucleotide biosynthesis, UMP => UDP/UTP,CDP/CTP (M00052)
  Deoxyribonucleotide biosynthesis, ADP/GDP/CDP/UDP => dATP/dGTP/dCTP/dUTP (M00053)
  Methionine salvage pathway (M00034)
  beta-Oxidation, acyl-CoA synthesis (M00086)
  Polyamine biosynthesis, arginine => agmatine => putrescine => spermidine (M00133)
  C1-unit interconversion, prokaryotes (M00140)
  Formaldehyde assimilation, ribulose monophosphate pathway (M00345)
  Histidine degradation, histidine => N-formiminoglutamate => glutamate (M00045)
  Citrate cycle, first carbon oxidation, oxaloacetate => 2-oxoglutarate (M00010)
  Citrate cycle, second carbon oxidation, 2-oxoglutarate => oxaloacetate (M00011)
  Glyoxylate cycle (M00012)
  Glycolysis, core module involving three-carbon compounds (M00002)
  Gluconeogenesis, oxaloacetate => fructose-6P (M00003)
  PRPP biosynthesis, ribose-5P => PRPP (M00005)
  Glycolysis (Embden-Meyerhof pathway), glucose => pyruvate (M00001)
  NAD biosynthesis, aspartate => quinolinate => NAD (M00115)
  Menaquinone biosynthesis, chorismate (+ polyprenyl-PP) => menaquinol (M00116)
  Pantothenate biosynthesis, valine/L-aspartate => pantothenate (M00119)
  Lysine biosynthesis, acetyl-DAP pathway, aspartate => lysine (M00525)
  Pentose phosphate pathway, non-oxidative phase, fructose-6P => ribose-5P (M00007)
  Citrate cycle (TCA cycle, Krebs cycle) (M00009)
  Proline biosynthesis, glutamate => proline (M00015)
  Methionine biosynthesis, aspartate => homoserine => methionine (M00017)
  Threonine biosynthesis, aspartate => homoserine => threonine (M00018)
  Coenzyme A biosynthesis, pantothenate => CoA (M00120)
  Cobalamin biosynthesis, cobyrinate a,c-diamide => cobalamin (M00122)
  Biotin biosynthesis, pimeloyl-ACP/CoA => biotin (M00123)
  C5 isoprenoid biosynthesis, non-mevalonate pathway (M00096)
  Cytochrome bc1 complex respiratory unit (M00151)
  Cytochrome c oxidase, prokaryotes (M00155)
  UDP-Glc biosynthesis, Glc => UDP-Glc (M00549)
  Glycine cleavage system (M00621)
  Galactose degradation, Leloir pathway, galactose => alpha-D-glucose-1P (M00632)
  Cytochrome aa3-600 menaquinol oxidase (M00416)
  UDP-Gal biosynthesis, Gal => UDP-Gal (M00554)
  Isoleucine biosynthesis, threonine => 2-oxobutanoate => isoleucine (M00570)
  F-type ATPase, prokaryotes and chloroplasts (M00157)
  Phosphate acetyltransferase-acetate kinase pathway, acetyl-CoA => acetate (M00579)
  Leucine biosynthesis, 2-oxoisovalerate => 2-oxoisocaproate (M00432)
  Fatty acid biosynthesis, initiation (M00082)
  Fatty acid biosynthesis, elongation (M00083)
  Pyruvate oxidation, pyruvate => acetyl-CoA (M00307)
  Cysteine biosynthesis, methionine => cysteine (M00609)
  beta-Oxidation (M00087)
  Phosphatidylethanolamine (PE) biosynthesis, PA => PS => PE (M00093)
  Arginine biosynthesis, ornithine => arginine (M00844)
  Siroheme biosynthesis, glutamyl-tRNA => siroheme (M00846)
  Glycogen biosynthesis, glucose-1P => glycogen/starch (M00854)
  Lipoic acid biosynthesis, animals and bacteria, octanoyl-ACP => dihydrolipoyl-H => dihydrolipoyl-E2 (M00883)
  Molybdenum cofactor biosynthesis, GTP => molybdenum cofactor (M00880)
  Proline degradation, proline => glutamate (M00970)
  Proline metabolism (M00972)
  Heme biosynthesis, bacteria, glutamyl-tRNA => coproporphyrin III => heme (M00926)
  UDP-GlcNAc biosynthesis, prokaryotes, Fru-6P => UDP-GlcNAc (M00909)
  Pyridoxal phosphate biosynthesis, R5P + glyceraldehyde-3P + glutamine => pyridoxal-P (M00916)
  Thiamine salvage pathway, HMP/HET => TMP (M00899)
  UDP-MurNAc biosynthesis, Fru-6P => UDP-MurNAc (M00995)
  UDP-GlcA/GalA biosynthesis, UDP-Glc => UDP-GlcA => UDP-GalA (M00999)
  UDP-ManNAcA biosynthesis, UDP-GlcNAc => UDP-ManNAcA (M01014)
  GDP-Man biosynthesis, Fru-6P => GDP-Man (M01000)

Related pathways:
  Glycolysis / Gluconeogenesis; Citrate cycle (TCA cycle); Pentose phosphate pathway; Pentose and glucuronate interconversions; Fructose and mannose metabolism; Galactose metabolism; Ascorbate and aldarate metabolism; Fatty acid biosynthesis; Fatty acid degradation; Ubiquinone and other terpenoid-quinone biosynthesis; Oxidative phosphorylation; Arginine biosynthesis; Purine metabolism; Pyrimidine metabolism; Alanine, aspartate and glutamate metabolism; Glycine, serine and threonine metabolism; Monobactam biosynthesis; Cysteine and methionine metabolism; Valine, leucine and isoleucine degradation; Valine, leucine and isoleucine biosynthesis; Lysine biosynthesis; Lysine degradation; Arginine and proline metabolism; Carbapenem biosynthesis; Histidine metabolism; Tyrosine metabolism; Phenylalanine metabolism; Benzoate degradation; Tryptophan metabolism; Phenylalanine, tyrosine and tryptophan biosynthesis; Novobiocin biosynthesis; beta-Alanine metabolism; Taurine and hypotaurine metabolism; Selenocompound metabolism; Cyanoamino acid metabolism; D-Amino acid metabolism; Glutathione metabolism; Starch and sucrose metabolism; Amino sugar and nucleotide sugar metabolism; Streptomycin biosynthesis; Polyketide sugar unit biosynthesis; Acarbose and validamycin biosynthesis; O-Antigen nucleotide sugar biosynthesis; O-Antigen repeat unit biosynthesis; Exopolysaccharide biosynthesis; Peptidoglycan biosynthesis; Teichoic acid biosynthesis; Glycerolipid metabolism; Inositol phosphate metabolism; Glycerophospholipid metabolism; alpha-Linolenic acid metabolism; Sphingolipid metabolism; Pyruvate metabolism; Xylene degradation; Chloroalkane and chloroalkene degradation; Naphthalene degradation; Aminobenzoate degradation; Glyoxylate and dicarboxylate metabolism; Propanoate metabolism; Styrene degradation; Butanoate metabolism; C5-Branched dibasic acid metabolism; One carbon pool by folate; Methane metabolism; Carbon fixation by Calvin cycle; Other carbon fixation pathways; Thiamine metabolism; Riboflavin metabolism; Vitamin B6 metabolism; Nicotinate and nicotinamide metabolism; Pantothenate and CoA biosynthesis; Biotin metabolism; Lipoic acid metabolism; Folate biosynthesis; Porphyrin metabolism; Terpenoid backbone biosynthesis; Pinene, camphor and geraniol degradation; Nitrogen metabolism; Sulfur metabolism; Biosynthesis of various antibiotics; Biosynthesis of various plant secondary metabolites; Biosynthesis of unsaturated fatty acids; Biosynthesis of siderophore group nonribosomal peptides
